Phenylalanine metabolism - Halomonas sp. A40-4
KEGG pathway hspe00360
Organism: Halomonas sp. A40-4 (Prokaryotes > Bacteria > other Gammaproteobacteria > Halomonas)
Projected from a reference pathway through KEGG orthologs, so not all of it need apply to this organism.
Only part of this genome's gene assignments is listed here.
Class: Metabolism > Amino acid metabolism

## Reactions
4-Hydroxy-2-oxopentanoate => Acetaldehyde. Acetaldehyde + Pyruvate <=> 4-Hydroxy-2-oxopentanoate (R00750, EC 4.1.3.39). Catalysed by 4-hydroxy 2-oxovalerate aldolase: IT895_03720.
Phenylpyruvate <=> L-Phenylalanine. L-Phenylalanine + 2-Oxoglutarate <=> Phenylpyruvate + L-Glutamate (R00694, EC 2.6.1.1, 2.6.1.9). Catalysed by aspartate aminotransferase: IT895_08230; histidinol-phosphate aminotransferase: IT895_01850.
L-Phenylalanine => 2-Phenylacetamide. L-Phenylalanine + Oxygen <=> 2-Phenylacetamide + CO2 (R00698, EC 1.11.1.21). Catalysed by catalase-peroxidase: katG (IT895_17050).
